Pyrimidine metabolism in an organism or community that the file does not name
Subsystem of 1496.6009.PATRIC.KEGGprot.bhi (csbl/cdifficile_diet_interactions), a genome-scale metabolic model of an organism or community that the file does not name. It holds 58 reactions and 54 genes.
The model file names no subsystems; reactions are grouped by the subsystem or pathway that their identifiers have in BiGG, VMH, KEGG or MetaCyc, so a group may be only a fragment of its pathway.
Gene identifiers with a prefix, such as cdf:CD630_35920, appear to be sequence matches in KEGG and can belong to other species.

- Orotidylic acid + H+ => CO2 + UMP in the cytosol. ODCase (EC 4.1.1.23), encoded by cdf:CD630_35920.
- Uridine + ITP <=> IDP + H+ + UMP in the cytosol. ITP:uridine 5'-phosphotransferase (EC 2.7.1.48), encoded by cdf:CD630_05570 or ial:IALB_0134.
- ITP + Cytidine <=> CMP + H+ + IDP in the cytosol. ITP:cytidine 5'-phosphotransferase (EC 2.7.1.48), encoded by cdf:CD630_05570 or ial:IALB_0134.
- Uridine + dUTP <=> dUDP + H+ + UMP in the cytosol. dUTP:uridine 5'-phosphotransferase (EC 2.7.1.48), encoded by cdf:CD630_05570 or ial:IALB_0134.
- dGTP + Uridine <=> dGDP + H+ + UMP in the cytosol. dGTP:uridine 5'-phosphotransferase (EC 2.7.1.48), encoded by cdf:CD630_05570 or ial:IALB_0134.
- GTP + Uridine <=> GDP + H+ + UMP in the cytosol. GTP:uridine 5'-phosphotransferase (EC 2.7.1.48), encoded by cdf:CD630_05570 or ial:IALB_0134.
- UTP + Uridine <=> UDP + H+ + UMP in the cytosol. UTP:uridine 5'-phosphotransferase (EC 2.7.1.48), encoded by cdf:CD630_05570 or ial:IALB_0134.
- Uridine + dCTP <=> H+ + UMP + dCDP in the cytosol. dCTP:uridine 5'-phosphotransferase (EC 2.7.1.48), encoded by cdf:CD630_05570 or ial:IALB_0134.
- Uridine + TTP <=> H+ + UMP + dTDP in the cytosol. dTTP:uridine 5'-phosphotransferase (EC 2.7.1.48), encoded by cdf:CD630_05570 or ial:IALB_0134.
- ATP + Uridine <=> ADP + H+ + UMP in the cytosol. ATP:uridine 5'-phosphotransferase (EC 2.7.1.48), encoded by cdf:CD630_05570 or ial:IALB_0134.
- dATP + Uridine <=> H+ + UMP + dADP in the cytosol. dATP:uridine 5'-phosphotransferase (EC 2.7.1.48), encoded by cdf:CD630_05570 or ial:IALB_0134.
- ATP + H+ + UMP <=> ADP + UDP in the cytosol. Ump Kinase (EC 2.7.4.14, 2.7.4.22, 2.7.4.4), encoded by cdf:CD630_21380 or cdf:CD630_18160.
- H2O + UMP => Phosphate + Uridine in the cytosol. Rxnqt-4150 (EC 3.1.3.5), encoded by tco:Theco_1499 or caqu:CAQU_08040 or cck:Ccar_23420 or cdf:CD630_25370.
- Phosphate + Uridine <=> Uracil + Ribose 1-phosphate in the cytosol. Uridine:Phosphate Alpha-D-Ribosyltransferase (EC 2.4.2.2, 2.4.2.3), encoded by cdf:CD630_16600 or pdc:CDIF630_01374.
- Uracil + PRPP => PPi + H+ + UMP in the cytosol. UMP diphosphorylase (EC 2.4.2.9), encoded by cdf:CD630_34790 or cdf:CD630_25950.
- Deoxyuridine + Phosphate <=> Uracil + deoxyribose-1-phosphate in the cytosol. deoxyuridine:orthophosphate 2-deoxy-D-ribosyltransferase (EC 2.4.2.1, 2.4.2.23, 2.4.2.3), encoded by ols:Olsu_1422 or pdc:CDIF630_01374 or cdc:CD196_1084.
- Thymidine + Phosphate <=> deoxyribose-1-phosphate + Thymine in the cytosol. Thymidine:Phosphate Deoxy-Alpha-D-Ribosyltransferase (EC 2.4.2.2, 2.4.2.4), encoded by cdf:CD630_16600 or pdc:CDIF630_01374.
- 5-Methylcytosine + H2O + H+ <=> Thymine + NH3 in the cytosol. 5-Methylcytosine aminohydrolase (EC 3.5.4.1), encoded by loki:Lokiarch_40350.
- Cytosine + Ribose 1-phosphate => Phosphate + Cytidine in the cytosol. Cytidine:orthophosphate alpha-D-ribosyltransferase (EC 2.4.2.2), encoded by cdf:CD630_16600 or pdc:CDIF630_01374.
- dCTP + Cytidine <=> dCDP + CMP + H+ in the cytosol. dCTP:cytidine 5'-phosphotransferase (EC 2.7.1.48), encoded by cdf:CD630_05570 or ial:IALB_0134.
- ATP + H+ + dCMP <=> ADP + dCDP in the cytosol. Cytidylate Kinase (EC 2.7.4.14, 2.7.4.25), encoded by cdf:CD630_18160.
- TTP + Cytidine <=> dTDP + CMP + H+ in the cytosol. dTTP:cytidine 5'-phosphotransferase (EC 2.7.1.48), encoded by cdf:CD630_05570 or ial:IALB_0134.
- ATP + H+ + dTMP <=> ADP + dTDP in the cytosol. Thymidylate Kinase (EC 2.7.4.12, 2.7.4.13, 2.7.4.9), encoded by cdf:CD630_35500.
- UTP + Cytidine <=> UDP + CMP + H+ in the cytosol. UTP:cytidine 5'-phosphotransferase (EC 2.7.1.48), encoded by cdf:CD630_05570 or ial:IALB_0134.
- dUTP + Cytidine <=> CMP + H+ + dUDP in the cytosol. dUTP:cytidine 5'-phosphotransferase (EC 2.7.1.48), encoded by cdf:CD630_05570 or ial:IALB_0134.
- dGTP + Cytidine <=> CMP + H+ + dGDP in the cytosol. dGTP:cytidine 5'-phosphotransferase (EC 2.7.1.48), encoded by cdf:CD630_05570 or ial:IALB_0134.
- ATP + Cytidine <=> ADP + CMP + H+ in the cytosol. ATP:cytidine 5'-phosphotransferase (EC 2.7.1.-, 2.7.1.213, 2.7.1.48), encoded by cdf:CD630_05570 or ial:IALB_0134.
- GTP + Cytidine <=> GDP + CMP + H+ in the cytosol. GTP:cytidine 5'-phosphotransferase (EC 2.7.1.-, 2.7.1.48), encoded by cdf:CD630_05570 or ial:IALB_0134.
- dATP + Cytidine <=> dADP + CMP + H+ in the cytosol. dATP:cytidine 5'-phosphotransferase (EC 2.7.1.48), encoded by cdf:CD630_05570 or ial:IALB_0134.
- H2O + H+ + Cytidine <=> NH3 + Uridine in the cytosol. Cytidine Deaminase (EC 3.5.4.5), encoded by cdf:CD630_24380.
- dUTP + H2O => dUMP + PPi + 2 H+ in the cytosol. Dutp Pyrophosphatase (EC 3.6.1.19, 3.6.1.23), encoded by ntr:B0W44_04475 or cdf:CD630_24030 or cst:CLOST_0588 or fat:DVK85_12320.
- dCMP + H2O + H+ <=> NH3 + dUMP in the cytosol. Dcmp Aminohydrolase (EC 3.5.4.12), encoded by cdf:CD630_18990 or cdf:CD630_34770.
- H2O + dUMP => Phosphate + Deoxyuridine in the cytosol. 5'-Nucleotidase (Dump) (EC 3.1.3.5), encoded by tco:Theco_1499 or caqu:CAQU_08040 or cck:Ccar_23420 or cdf:CD630_25370.
- H2O + H+ + Deoxycytidine <=> NH3 + Deoxyuridine in the cytosol. Deoxycytidine aminohydrolase (EC 3.5.4.14, 3.5.4.5), encoded by cdf:CD630_24380.
- 5-10-Methylenetetrahydrofolate + dUMP + FADH2 <=> FAD + Tetrahydrofolate + dTMP in the cytosol. 5,10-Methylenetetrahydrofolate,Nadph:Dump C-Methyltransferase (EC 2.1.1.148), encoded by cdf:CD630_00540.
- dTMP + H2O => Phosphate + Thymidine in the cytosol. 5'-nucleotidase (dTMP) (EC 3.1.3.35, 3.1.3.5), encoded by tco:Theco_1499 or caqu:CAQU_08040 or cck:Ccar_23420 or cdf:CD630_25370.
- L-Glutamine + H2CO3 + H2O + 2 ATP => Carbamoylphosphate + 2 ADP + Phosphate + L-Glutamate + 2 H+ in the cytosol. CARBPSYN-RXN (EC 6.3.5.5), encoded by cdf:CD630_35890 or haxi:HAALTHF_04080n or cdf:CD630_35880 or cdf:CD630_35900 or ctc:CTC_01706 or cdf:CD630_35910.
- trdox + NADPH + H+ <=> trdrd + NADP in the cytosol. Thioredoxin Reductase (Nadph) (EC 1.6.4.5, 1.8.1.9), encoded by cdf:CD630_23560 or chy:CHY_0560 or pdc:CDIF630_01876 or mkr:MKOR_10210 or cdf:CD630_21170 or mcht:MCHIJ_41150.
- 2',3'-Cyclic UMP + H2O <=> 3'-UMP + H+ in the cytosol. 2',3'-Cyclic UMP 3'-nucleotidohydrolase (EC 3.1.4.16), encoded by psor:RSJ16_04585 or cck:Ccar_23420 or psor:RSJ16_04590.
- H2O + 3'-UMP => Phosphate + Uridine in the cytosol. 3'-nucleotidase (3'-UMP) (EC 3.1.3.6), encoded by psor:RSJ16_04585 or cck:Ccar_23420 or psor:RSJ16_04590.
- 2',3'-Cyclic CMP + H2O <=> 3'-CMP + H+ in the cytosol. 2',3'-Cyclic CMP 3'-nucleotidohydrolase (EC 3.1.4.16), encoded by psor:RSJ16_04585 or cck:Ccar_23420 or psor:RSJ16_04590.
- H2O + 3'-CMP => Phosphate + Cytidine in the cytosol. 3'-nucleotidase (3'-cMP) (EC 3.1.3.6), encoded by psor:RSJ16_04585 or cck:Ccar_23420 or psor:RSJ16_04590.
- H2O + dCMP => Deoxycytidine + Phosphate in the cytosol. 5'-Nucleotidase (Dcmp) (EC 3.1.3.-, 3.1.3.5), encoded by tco:Theco_1499 or caqu:CAQU_08040 or cck:Ccar_23420 or cdf:CD630_25370.
- H2O + CMP => Phosphate + Cytidine in the cytosol. Cytidine-5'-Monophosphate Phosphohydrolase (EC 3.1.3.5, 3.1.3.91), encoded by tco:Theco_1499 or caqu:CAQU_08040 or cck:Ccar_23420 or cdf:CD630_25370.
- N-Carbamoyl-L-aspartate + H+ <=> S-Dihydroorotate + H2O in the cytosol. Dihydroorotase (EC 3.5.2.3), encoded by cdf:CD630_36430 or cdc:CD196_1398 or ful:C4N20_09200.
- NAD + S-Dihydroorotate <=> Orotate + NADH + H+ in the cytosol. (S)-Dihydroorotate:Nad+ Oxidoreductase (EC 1.3.1.14, 1.3.3.2), encoded by cdf:CD630_01860 or abi:Aboo_0832 or tsu:Tresu_2513 or roc:HF520_15120.
- PPi + H+ + Orotidylic acid <=> PRPP + Orotate in the cytosol. OPRT (EC 2.4.2.10), encoded by cdf:CD630_01870.
- O2 + S-Dihydroorotate => H2O2 + Orotate in the cytosol. Dihydroorotate Dehydrogenase (Ambiguous) (EC 1.3.3.1, 1.3.98.1), encoded by cdc:CD196_1941.
- ATP + CMP + H+ <=> ADP + CDP in the cytosol. Cytidylate Kinase (EC 2.7.4.14, 2.7.4.25), encoded by cdf:CD630_18160.
- H2O + H+ + Cytosine => NH3 + Uracil in the cytosol. Cytosine aminohydrolase (EC 3.5.4.1), encoded by loki:Lokiarch_40350.
- UppppU + H2O => UTP + H+ + UMP in the cytosol. P1,P4-Bis(5'-Uridyl)-Tetraphosphate Uridylohydrolase (EC 3.6.1.17), encoded by tth:TT_C1859.
- H2O + ATP + L-Glutamine + UTP => ADP + Phosphate + L-Glutamate + CTP + 2 H+ in the cytosol. CTP synthase (EC 6.3.4.2), encoded by hhm:BN341_18130.
- ATP + NH3 + UTP => ADP + Phosphate + CTP + 2 H+ in the cytosol. Utp:Ammonia Ligase (Adp-Forming) (EC 6.3.4.2), encoded by hhm:BN341_18130.
- Hydracrylic acid + NADP <=> NADPH + H+ + 3-Oxopropanoate in the cytosol. 3-Hydroxypropionate:Nadp+ Oxidoreductase (EC 1.1.1.-, 1.1.1.298), encoded by ccun:CCUN_0826.
- Hydrouracil + H2O <=> H+ + 3-Ureidopropanoate in the cytosol. Dihydropyrimidinase (EC 3.5.2.2), encoded by cdf:CD630_20830 or cdf:CD630_31780.
- 3-Ureidopropanoate + H2O + 2 H+ => CO2 + NH3 + beta-Alanine in the cytosol. Beta-ureidopropionase (EC 3.5.1.6), encoded by rge:RGE_10000.
- Dihydrothymine + H2O <=> 3-Ureidoisobutyrate + H+ in the cytosol. 5,6-Dihydrothymine amidohydrolase (EC 3.5.2.2), encoded by cdf:CD630_20830 or cdf:CD630_31780.
- 3-Ureidoisobutyrate + H2O + 2 H+ => L-3-Amino-isobutyrate + CO2 + NH3 in the cytosol. 3-Ureidoisobutyrate amidohydrolase (EC 3.5.1.6), encoded by rge:RGE_10000.